Threonine and Lysine Metabolism in an organism or community that the file does not name
Subsystem of NT5007 (franciscozorrilla/melanie_screen_GEMs), a genome-scale metabolic model of an organism or community that the file does not name. It holds 9 reactions and 8 genes.
The model file names no subsystems; reactions are grouped by the subsystem or pathway that their identifiers have in BiGG, VMH, KEGG or MetaCyc, so a group may be only a fragment of its pathway.

1. Aspartate kinase (ASPK), EC 2.7.2.4
   L-Aspartate + ATP <=> 4-Phospho-L-aspartate + ADP  (cytosol)
   Genes: NZ_WBOA01000001_1_473

2. Aspartate-semialdehyde dehydrogenase (ASAD), EC 1.2.1.11
   L-Aspartate 4-semialdehyde + NADP+ + Phosphate <=> 4-Phospho-L-aspartate + H+ + NADPH  (cytosol)
   Genes: NZ_WBOA01000001_1_474

3. L-allo-threonine dehydrogenase (ATHRDHr), EC 1.1.1.381
   L-Allo-threonine + NADP+ <=> L-2-Amino-3-oxobutanoate + H+ + NADPH  (cytosol)
   Genes: NZ_WBOA01000001_1_673

4. Homoserine dehydrogenase (NADPH) (HSDy), EC 1.1.1.3
   L-Homoserine + NADP+ <=> L-Aspartate 4-semialdehyde + H+ + NADPH  (cytosol)
   Genes: NZ_WBOA01000001_1_476

5. Homoserine kinase (HSK), EC 2.7.1.39
   ATP + L-Homoserine => ADP + H+ + O-Phospho-L-homoserine  (cytosol)
   Genes: NZ_WBOA01000001_1_477

6. Threonine synthase (THRS), EC 4.2.3.1
   H2O + O-Phospho-L-homoserine => Phosphate + L-Threonine  (cytosol)
   Genes: NZ_WBOA01000001_1_475

7. Succinyl-diaminopimelate desuccinylase (SDPDS), EC 3.5.1.18
   H2O + N-Succinyl-LL-2,6-diaminoheptanedioate => LL-2,6-Diaminoheptanedioate + Succinate  (cytosol)
   Genes: NZ_WBOA01000001_1_124 or NZ_WBOA01000005_1_10

8. Succinyldiaminopimelate transaminase (SDPTA), EC 2.6.1.17
   2-Oxoglutarate + N-Succinyl-LL-2,6-diaminoheptanedioate <=> L-Glutamate + N-Succinyl-2-L-amino-6-oxoheptanedioate  (cytosol)

9. Tetrahydrodipicolinate succinylase (THDPS), EC 2.3.1.117
   H2O + Succinyl-CoA + 2,3,4,5-Tetrahydrodipicolinate => CoA + N-Succinyl-2-L-amino-6-oxoheptanedioate  (cytosol)

Genes: NZ_WBOA01000001_1_474, NZ_WBOA01000001_1_473, NZ_WBOA01000001_1_673, NZ_WBOA01000001_1_476, NZ_WBOA01000001_1_477, NZ_WBOA01000001_1_124, NZ_WBOA01000005_1_10, NZ_WBOA01000001_1_475